Valine, leucine and isoleucine biosynthesis in Candidatus Carsonella ruddii HC isolate Thao2000
Subsystem of Path2Models BMID000000142720, a genome-scale metabolic model of Candidatus Carsonella ruddii HC isolate Thao2000. It holds 23 reactions and 8 genes.
The model assigns no subsystems; reactions are grouped by the KEGG pathway of their KEGG reaction, so a group may be only a fragment of its pathway. Arrows are two-way because the pipeline did not curate directions.

- H2O + citraconate(2-) <-> D-erythro-3-methylmalate(2-) in the intracellular. R03898 (EC 4.2.1.35), encoded by A353_RS00500 [A353_0108] or leuD [A353_0109].
- NADH(2-) + CO(2) + 2-oxobutanoate <-> D-erythro-3-methylmalate(2-) + NAD(+) in the intracellular. (2R,3S)-3-methylmalate:NAD+ oxidoreductase (EC 1.1.1.85, 1.1.1.n5), encoded by leuB [A353_0110].
- H(+) + NADH(2-) + (2S)-2-isopropyl-3-oxosuccinate(2-) <-> NAD(+) + (2R,3S)-3-isopropylmalate(2-) in the intracellular. 3-Isopropylmalate:NAD+ oxidoreductase (EC 1.1.1.85), encoded by leuB [A353_0110].
- (2R,3S)-3-isopropylmalate(2-) <-> 2-isopropylmaleate(2-) + H2O in the intracellular. 3-Isopropylmalate hydro-lyase (EC 4.2.1.33), encoded by A353_RS00500 [A353_0108] or leuD [A353_0109].
- (2S)-2-isopropylmalate(2-) <-> 2-isopropylmaleate(2-) + H2O in the intracellular. 2-Isopropylmalate hydro-lyase (EC 4.2.1.33), encoded by A353_RS00500 [A353_0108] or leuD [A353_0109].
- H(+) + NADH(2-) + NH4(+) + 4-methyl-2-oxopentanoate <-> L-leucine zwitterion + H2O + NAD(+) in the intracellular. L-leucine:NAD+ oxidoreductase (deaminating) (EC 1.4.1.9), encoded by A353_RS01000 [A353_0215].
- 4-methyl-2-oxopentanoate + L-glutamate <-> L-leucine zwitterion + 2-oxoglutarate in the intracellular. L-Leucine:2-oxoglutarate aminotransferase (EC 2.6.1.42, 2.6.1.6, 2.6.1.67), encoded by A353_RS01000 [A353_0215].
- 3-methyl-2-oxobutanoate + L-glutamate <-> L-valine zwitterion + 2-oxoglutarate in the intracellular. L-Valine:2-oxoglutarate aminotransferase (EC 2.6.1.42, 2.6.1.6), encoded by A353_RS01000 [A353_0215].
- 2-oxoglutarate + L-isoleucine zwitterion <-> (S)-3-methyl-2-oxovalerate + L-glutamate in the intracellular. L-Isoleucine:2-oxoglutarate aminotransferase (EC 2.6.1.42, 2.6.1.67), encoded by A353_RS01000 [A353_0215].
- H2O + (S)-3-methyl-2-oxovalerate <-> (2R,3R)-2,3-dihydroxy-3-methylpentanoate in the intracellular. (R)-2,3-Dihydroxy-3-methylpentanoate hydro-lyase (EC 4.2.1.9), encoded by ilvD [A353_030].
- H(+) + (R)-3-hydroxy-3-methyl-2-oxopentanoate + NADPH <-> (2R,3R)-2,3-dihydroxy-3-methylpentanoate + NADP(+) in the intracellular. (R)-2,3-Dihydroxy-3-methylpentanoate:NADP+ oxidoreductase (isomerizing) (EC 1.1.1.86), encoded by ilvC [A353_0165].
- H(+) + 3-hydroxy-3-methyl-2-oxobutanoate + NADPH <-> NADP(+) + 2,3-dihydroxy-3-methylbutanoate in the intracellular. (R)-2,3-Dihydroxy-3-methylbutanoate:NADP+ oxidoreductase (isomerizing) (EC 1.1.1.86), encoded by ilvC [A353_0165].
- 2,3-dihydroxy-3-methylbutanoate <-> H2O + 3-methyl-2-oxobutanoate in the intracellular. 2,3-Dihydroxy-3-methylbutanoate hydro-lyase (EC 4.2.1.9), encoded by ilvD [A353_030].
- H2O + acetyl-CoA(4-) + 3-methyl-2-oxobutanoate <-> H(+) + CoA + (2S)-2-isopropylmalate(2-) in the intracellular. acetyl-CoA:3-methyl-2-oxobutanoate C-acetyltransferase (thioester-hydrolysing, carboxymethyl-forming) (EC 2.3.3.13, 4.1.3.12), encoded by A353_RS00490 [A353_0106].
- 3-methyl-2-oxobutanoate + L-alanine zwitterion <-> L-valine zwitterion + pyruvate in the intracellular. L-Valine:pyruvate aminotransferase (EC 2.6.1.66), encoded by A353_RS01000 [A353_0215].
- H(+) + 2-oxobutanoate + pyruvate <-> (S)-2-hydroxy-2-ethyl-3-oxobutanoate + CO(2) in the intracellular. pyruvate:2-oxobutanoate acetaldehydetransferase (decarboxylating) (EC 2.2.1.6, 4.1.3.18), encoded by A353_RS00765 [A353_0167].
- (S)-2-hydroxy-2-ethyl-3-oxobutanoate <-> (R)-3-hydroxy-3-methyl-2-oxopentanoate in the intracellular. (S)-2-Aceto-2-hydroxybutanoate:NADP+ oxidoreductase (isomerizing) (EC 1.1.1.86, 5.4.99.3), encoded by ilvC [A353_0165].
- H(+) + 2 pyruvate <-> CO(2) + 2-acetyllactate in the intracellular. pyruvate:pyruvate acetaldehydetransferase (decarboxylating) (EC 2.2.1.6, 4.1.3.18), encoded by A353_RS00765 [A353_0167].
- 3-hydroxy-3-methyl-2-oxobutanoate <-> 2-acetyllactate in the intracellular. 2-Acetolactate methylmutase (EC 1.1.1.86, 5.4.99.3), encoded by ilvC [A353_0165].
- H(+) + (2S)-2-isopropyl-3-oxosuccinate(2-) <-> CO(2) + 4-methyl-2-oxopentanoate in the intracellular. R01652 (EC 1.1.1.85), encoded by leuB [A353_0110].
- H(+) + NADH(2-) + NH4(+) + 3-methyl-2-oxobutanoate <-> L-valine zwitterion + H2O + NAD(+) in the intracellular. L-Valine:NAD+ oxidoreductase(deaminating) (EC 1.4.1.23, 1.4.1.9), encoded by A353_RS01000 [A353_0215].
- H2O + L-isoleucine zwitterion + NAD(+) <-> H(+) + NADH(2-) + NH4(+) + (S)-3-methyl-2-oxovalerate in the intracellular. L-Isoleucine:NAD+ oxidoreductase(deaminating) (EC 1.4.1.9), encoded by A353_RS01000 [A353_0215].
- H2O + citraconate(2-) <-> D-citramalate(2-) in the intracellular. (R)-2-Methylmalate hydro-lyase (EC 4.2.1.35), encoded by A353_RS00500 [A353_0108] or leuD [A353_0109].

Genes: A353_RS01000, A353_RS00500, leuD, leuB, ilvC, A353_RS00490, ilvD, A353_RS00765